One subsystem of Lactobacillus fermentum strain MTCC 25067 (Tjmoutinho/Lactobacillus), a genome-scale metabolic model of Limosilactobacillus fermentum: 3 reactions and 2 genes.
The model file names no subsystems; reactions are grouped by the subsystem or pathway that their identifiers have in BiGG, VMH, KEGG or MetaCyc, so a group may be only a fragment of its pathway.

1. (S)-malate hydro-lyase (fumarate-forming), EC 4.2.1.2
   L-Malate <=> H2O + Fumarate  (cytosol)
   Genes: 1613_._155_._peg_._711

2. Isocitrate:NADP+ oxidoreductase (decarboxylating), EC 1.1.1.42
   NADP + Isocitrate <=> NADPH + H+ + Oxalosuccinate  (cytosol)
   Genes: 1613_._155_._peg_._986

3. oxalosuccinate carboxy-lyase (2-oxoglutarate-forming), EC 1.1.1.42, 4.1.1.-
   H+ + Oxalosuccinate => CO2 + 2-Oxoglutarate  (cytosol)
   Genes: 1613_._155_._peg_._986

Subsystem: Citrate cycle (TCA cycle)